Mannheimia succiniciproducens MBEL55E (ModelSEED/ProjectNotebooks): Folate biosynthesis
Organism: [Mannheimia] succiniciproducens MBEL55E
15 reactions and 12 genes.
The model file names no subsystems; reactions are grouped by the subsystem or pathway that their identifiers have in BiGG, VMH, KEGG or MetaCyc, so a group may be only a fragment of its pathway.

- H2O + GTP → Formamidopyrimidine nucleoside triphosphate in the cytosol. GTP 7,8-8,9-dihydrolase (EC 3.5.4.16), encoded by peg_981.
- H2O + Formamidopyrimidine nucleoside triphosphate ⇌ Formate + 2,5-Diaminopyrimidine nucleoside triphosphate + H+ in the cytosol. Formamidopyrimidine nucleoside triphosphate 7,8-8,9-dihydrolase (EC 3.5.4.16), encoded by peg_981.
- 2,5-Diaminopyrimidine nucleoside triphosphate ⇌ 2,5-Diamino-6-(5'-triphosphoryl-3',4'-trihydroxy-2'-oxopentyl)- amino-4-oxopyrimidine in the cytosol. GTP 7,8-8,9-dihydrolase (EC 3.5.4.16), encoded by peg_981.
- 2,5-Diamino-6-(5'-triphosphoryl-3',4'-trihydroxy-2'-oxopentyl)- amino-4-oxopyrimidine → H2O + 7,8-Dihydroneopterin 3'-triphosphate in the cytosol. 2-Amino-4-hydroxy-6-(erythro-1,2,3-trihydroxypropyl) (EC 3.5.4.16), encoded by peg_981.
- 3 H2O + 7,8-Dihydroneopterin 3'-triphosphate → 3 Phosphate + Dihydroneopterin + 3 H+ in the cytosol. 2-Amino-4-hydroxy-6-(erythro-1,2,3-trihydroxypropyl) (EC 3.1.3.1), encoded by GAP.
- Dihydroneopterin ⇌ 6-hydroxymethyl dihydropterin + Glycolaldehyde in the cytosol. 2-Amino-4-hydroxy-6-(D-erythro-1,2,3-trihydroxypropyl)-7,8- (EC 4.1.2.25), encoded by peg_1713.
- 6-hydroxymethyl dihydropterin + ATP ⇌ 2-Amino-4-hydroxy-6-hydroxymethyl-7-8-dihydropteridinediphosphate + AMP in the cytosol. ATP:2-amino-4-hydroxy-6-hydroxymethyl-7,8-dihydropteridine (EC 2.7.6.3), encoded by peg_868.
- ABEE + 2-Amino-4-hydroxy-6-hydroxymethyl-7-8-dihydropteridinediphosphate → PPi + Dihydropteroate in the cytosol. 2-Amino-4-hydroxy-6-hydroxymethyl-7,8-dihydropteridine- (EC 2.5.1.15), encoded by peg_906.
- Dihydropteroate + ATP + L-Glutamate → Phosphate + ADP + H+ + Dihydrofolate in the cytosol. 7,8-dihydropteroate:L-glutamate ligase (ADP-forming) (EC 6.3.2.12, 6.3.2.17), encoded by peg_1103.
- ABEE + 6-hydroxymethyl dihydropterin ⇌ Dihydropteroate + H2O in the cytosol. 2-Amino-4-hydroxy-6-hydroxymethyl-7,8-dihydropteridine:4- (EC 2.5.1.15), encoded by peg_906.
- L-Glutamine + Chorismate ⇌ ADC + L-Glutamate in the cytosol. chorismate:L-glutamine aminotransferase (EC 2.6.1.85), encoded by peg_2067 or peg_2066 or peg_1082.
- Tetrahydrofolate + ATP + L-Glutamate → Phosphate + ADP + H+ + THF-L-glutamate in the cytosol. Tetrahydrofolate:L-glutamate gamma-ligase (ADP-forming) (EC 6.3.2.17), encoded by peg_1103.
- ADC → ABEE + Pyruvate + H+ in the cytosol. 4-amino-4-deoxychorismate pyruvate-lyase (EC 4.1.3.38), encoded by peg_2064.
- NADH + Dihydrobiopterin + H+ ⇌ Tetrahydrobiopterin + NAD in the cytosol. NADH:6,7-dihydropteridine oxidoreductase (EC 1.5.1.34, 1.6.99.7), encoded by peg_1267 or peg_1993.
- Dihydrobiopterin + H+ + NADPH ⇌ Tetrahydrobiopterin + NADP in the cytosol. NADPH:6,7-dihydropteridine oxidoreductase (EC 1.5.1.34), encoded by peg_1267 or peg_1993.